One subsystem of NparisiiERTm3 (maureencarey/paradigm), a genome-scale metabolic model of an organism or community that the file does not name: 16 reactions and 2 genes.
The model file names no subsystems; reactions are grouped by the subsystem or pathway that their identifiers have in BiGG, VMH, KEGG or MetaCyc, so a group may be only a fragment of its pathway.

- Acetyl-CoA + 8 H+ + 3 Malonyl CoA + 6 NADPH => 3 CO2 + 4 CoA + 2 H2O + 6 NADP+ + Octanoate (n-C8:0) in the cytoplasm. Fatty acid synthase  n C80   lumped reaction (EC 2.3.1.85), encoded by NEQG_02262-t26_1-p1.
- 3 H+ + Malonyl CoA + 2 NADPH + Octanoate (n-C8:0) => CO2 + CoA + Decanoate (n-C10:0) + H2O + 2 NADP+ in the cytoplasm. Fatty acid synthase  n C100 (EC 2.3.1.85), encoded by NEQG_02262-t26_1-p1.
- Decanoate (n-C10:0) + 3 H+ + Malonyl CoA + 2 NADPH => CO2 + CoA + Dodecanoate (n-C12:0) + H2O + 2 NADP+ in the cytoplasm. Fatty acid synthase  n C120 (EC 2.3.1.85), encoded by NEQG_02262-t26_1-p1.
- Dodecanoate (n-C12:0) + 3 H+ + Malonyl CoA + 2 NADPH => CO2 + CoA + H2O + 2 NADP+ + Tetradecanoate (n-C14:0) in the cytoplasm. Fatty acid synthase  n C140 (EC 2.3.1.85), encoded by NEQG_02262-t26_1-p1.
- 3 H+ + Malonyl CoA + 2 NADPH + Tetradecanoate (n-C14:0) => CO2 + CoA + H2O + Hexadecanoate (n-C16:0) + 2 NADP+ in the cytoplasm. Fatty acid synthase  n C160 (EC 2.3.1.85), encoded by NEQG_02262-t26_1-p1.
- 3 H+ + Hexadecanoate (n-C16:0) + Malonyl CoA + 2 NADPH => CO2 + CoA + H2O + 2 NADP+ + Octadecanoate (n-C18:0) in the cytoplasm. Fatty acid synthase  n C180 (EC 2.3.1.85), encoded by NEQG_02262-t26_1-p1.
- Acyl carrier protein + ATP + Octadecanoate (n-C18:0) => AMP + H+ + Octadecanoyl-ACP (n-C18:0ACP) + Diphosphate in the cytoplasm. Long-chain-fatty-acid-[acyl-carrier-protein] ligase (18:0) (EC 6.2.1.20), encoded by NEQG_01943-t26_1-p1.
- Acyl carrier protein + ATP + Hexadecanoate (n-C16:0) => AMP + H+ + Palmitoyl-ACP (n-C16:0ACP) + Diphosphate in the cytoplasm. Long-chain-fatty-acid-[acyl-carrier-protein] ligase (16:0) (EC 6.2.1.20), encoded by NEQG_01943-t26_1-p1.
- Acyl carrier protein + ATP + Tetradecanoate (n-C14:0) => AMP + H+ + Myristoyl-ACP (n-C14:0ACP) + Diphosphate in the cytoplasm. Long-chain-fatty-acid-[acyl-carrier-protein] ligase (14:0) (EC 6.2.1.20), encoded by NEQG_01943-t26_1-p1.
- ATP + CoA + Dodecanoate (n-C12:0) => AMP + Dodecanoyl-CoA (n-C12:0CoA) + Diphosphate in the cytoplasm. Long-Chain-Fatty-Acid Coenzyme A Ligase, no gene assigned.
- ATP + Coniferonic acid (18:4(5Z,9Z,12Z,15Z)) + CoA => AMP + Coniferonyl-coa + H+ + Diphosphate in the cytoplasm. Coniferonic acid:CoA ligase (AMP-forming), encoded by NEQG_01943-t26_1-p1.
- ATP + CoA + Tetradecenoate (n-C14:1) => AMP + Diphosphate + Tetradecenoyl-CoA (n-C14:1CoA) in the cytoplasm. Fatty acid  CoA ligase  tetradecenoate (EC 6.2.1.3), encoded by NEQG_01943-t26_1-p1.
- ATP + CoA + Pinolenic acid (18:3(5Z,9Z,12Z)) => AMP + Pinolenyl-coa + Diphosphate in the cytoplasm. Pinolenic acid:CoA ligase (AMP-forming), encoded by NEQG_01943-t26_1-p1.
- Acyl carrier protein + ATP + Octadecenoate (18:1(9Z)) => AMP + H+ + Cis-octadec-9-enoyl-[acyl-carrier protein] ((9Z)-n-C18:1) + Diphosphate in the cytoplasm. Long-chain-fatty-acid-[acyl-carrier-protein] ligase (18:1(9Z)), encoded by NEQG_01943-t26_1-p1.
- Acyl carrier protein + ATP + Hexadecenoate (n-C16:1) => AMP + H+ + Cis-hexadec-9-enoyl-[acyl-carrier protein] (n-C16:1) + Diphosphate in the cytoplasm. Long-chain-fatty-acid-[acyl-carrier-protein] ligase (16:1(9Z)), encoded by NEQG_01943-t26_1-p1.
- Acyl carrier protein + ATP + Octadecenoate (n-C18:1) => AMP + H+ + Cis-octadec-11-enoyl-[acyl-carrier protein] (n-C18:1) + Diphosphate in the cytoplasm. Long-chain-fatty-acid-[acyl-carrier-protein] ligase (18:1(11Z)), encoded by NEQG_01943-t26_1-p1.

Genes: NEQG_02262-t26_1-p1, NEQG_01943-t26_1-p1

Subsystem: Fatty Acid Metabolism